One subsystem of 1527607.0 (lanl/friendlyNets), a genome-scale metabolic model of Oryzisolibacter propanilivorax: 34 reactions and 28 genes.
The model file names no subsystems; reactions are grouped by the subsystem or pathway that their identifiers have in BiGG, VMH, KEGG or MetaCyc, so a group may be only a fragment of its pathway.

1. ATP:CMP phosphotransferase, EC 2.7.4.14, 2.7.4.25
   CMP + ATP + H+ ⇌ CDP + ADP  (cytosol)
   Genes: SDM36282.1

2. 2'-Deoxycytidine diphosphate:oxidized-thioredoxin 2'-oxidoreductase, EC 1.17.4.1
   CDP + trdrd → H2O + dCDP + trdox  (cytosol)
   Genes: SDM24500.1 or SDM24515.1

3. ATP:dCDP phosphotransferase, EC 2.7.4.6
   dCDP + ATP ⇌ dCTP + ADP  (cytosol)
   Genes: SDM44847.1

4. dCTP aminohydrolase, EC 3.5.4.13
   H2O + H+ + dCTP → NH3 + dUTP  (cytosol)
   Genes: SDM45716.1

5. ATP:dUDP phosphotransferase, EC 2.7.4.6
   dUDP + ATP ⇌ dUTP + ADP  (cytosol)
   Genes: SDM44847.1

6. dUTP nucleotidohydrolase, EC 3.6.1.19, 3.6.1.23
   H2O + dUTP → PPi + 2 H+ + dUMP  (cytosol)
   Genes: SDM19240.1

7. ATP:dUMP phosphotransferase, EC 2.7.4.4, 2.7.4.9
   dUMP + ATP + H+ ⇌ ADP + dUDP  (cytosol)
   Genes: SDM36836.1

8. 2'-Deoxyuridine 5'-monophosphate phosphohydrolase, EC 3.1.3.5
   H2O + dUMP → Deoxyuridine + Phosphate  (cytosol)
   Genes: SDM69775.1 or SDM28723.1 or SDM44965.1 or SDM44965.1

9. 5,10-Methylenetetrahydrofolate:dUMP C-methyltransferase, EC 2.1.1.45
   5-10-Methylenetetrahydrofolate + dUMP → dTMP + Dihydrofolate  (cytosol)
   Genes: SDL91594.1

10. Thymidylate 5'-phosphohydrolase, EC 3.1.3.35, 3.1.3.5
   dTMP + H2O → Phosphate + Thymidine  (cytosol)
   Genes: SDM69775.1 or SDM28723.1 or SDM44965.1

11. thymidine:phosphate deoxy-alpha-D-ribosyltransferase, EC 2.4.2.2, 2.4.2.4
   Thymidine + Phosphate ⇌ Thymine + deoxyribose-1-phosphate  (cytosol)
   Genes: SDM07247.1 or SDM37951.1

12. ATP:dTMP phosphotransferase, EC 2.7.4.12, 2.7.4.13, 2.7.4.9
   ATP + H+ + dTMP ⇌ ADP + dTDP  (cytosol)
   Genes: SDM36836.1

13. ATP:dTDP phosphotransferase, EC 2.7.4.6
   ATP + dTDP ⇌ ADP + TTP  (cytosol)
   Genes: SDM44847.1

14. ATP:dCMP phosphotransferase, EC 2.7.4.14, 2.7.4.25
   dCMP + ATP + H+ ⇌ ADP + dCDP  (cytosol)
   Genes: SDM36282.1

15. NADPH:oxidized-thioredoxin oxidoreductase, EC 1.6.4.5, 1.8.1.9
   NADPH + H+ + trdox ⇌ NADP + trdrd  (cytosol)
   Genes: SDM11784.1 or SDM49340.1 or SDM45617.1

16. 2'-Deoxyuridine 5'-triphosphate:oxydized-thioredoxin 2'-oxidoreductase, EC 1.17.4.2
   trdrd + CTP → trdox + H2O + dCTP  (cytosol)
   Genes: SDM10695.1

17. 2'-Deoxyuridine 5'-triphosphate:oxydized-thioredoxin 2'-oxidoreductase, EC 1.17.4.2
   UTP + trdrd → H2O + dUTP + trdox  (cytosol)
   Genes: SDM10695.1

18. 2'-Deoxyuridine 5'-diphosphate:oxidized-thioredoxin 2'-oxidoreductase, EC 1.17.4.1
   UDP + trdrd → H2O + dUDP + trdox  (cytosol)
   Genes: SDM24500.1 or SDM24515.1

19. ATP:CDP phosphotransferase, EC 2.7.4.6
   ATP + CDP ⇌ ADP + CTP  (cytosol)
   Genes: SDM44847.1

20. CTP aminohydrolase, EC 3.5.4.13
   H2O + CTP + H+ → NH3 + UTP  (cytosol)
   Genes: SDM45716.1

21. UTP:L-glutamine amido-ligase (ADP-forming), EC 6.3.4.2
   H2O + ATP + L-Glutamine + UTP → ADP + Phosphate + L-Glutamate + CTP + 2 H+  (cytosol)
   Genes: SDM19277.1

22. UTP:ammonia ligase(ADP-forming), EC 6.3.4.2
   ATP + NH3 + UTP → ADP + Phosphate + CTP + 2 H+  (cytosol)
   Genes: SDM19277.1

23. ATP:UDP phosphotransferase, EC 2.7.4.6
   ATP + UDP ⇌ ADP + UTP  (cytosol)
   Genes: SDM44847.1

24. ATP:2'-deoxy-5-hydroxymethylcytidine-5'-diphosphate phosphotransferase, EC 2.7.4.6
   2'-Deoxy-5-hydroxymethylcytidine-5'-diphosphate + ATP → 2'-Deoxy-5-hydroxymethylcytidine-5'-triphosphate + ADP  (cytosol)
   Genes: SDM44847.1

25. 2'-Deoxycytidine 5'-monophosphate phosphohydrolase, EC 3.1.3.-, 3.1.3.5
   H2O + dCMP → Deoxycytidine + Phosphate  (cytosol)
   Genes: SDM69775.1 or SDM28723.1 or SDM44965.1

26. Orotidine-5'-phosphate:diphosphate phospho-alpha-D-ribosyl-transferase, EC 2.4.2.10
   PRPP + Orotate → PPi + H+ + Orotidylic acid  (cytosol)
   Genes: SDM13525.1

27. orotidine-5'-phosphate carboxy-lyase (UMP-forming), EC 4.1.1.23
   Orotidylic acid + H+ → UMP + CO2  (cytosol)
   Genes: SDM08162.1

28. Uridine 5'-monophosphate phosphohydrolase, EC 3.1.3.5
   H2O + UMP → Uridine + Phosphate  (cytosol)
   Genes: SDM69775.1 or SDM28723.1 or SDM44965.1

29. ATP:UMP phosphotransferase, EC 2.7.4.14, 2.7.4.22, 2.7.4.4
   ATP + H+ + UMP ⇌ ADP + UDP  (cytosol)
   Genes: SDM37594.1

30. (S)-Dihydroorotate amidohydrolase, EC 3.5.2.3
   H2O + S-Dihydroorotate ⇌ N-Carbamoyl-L-aspartate + H+  (cytosol)
   Genes: SDM72767.1 or SDM64970.1

31. Cytidine-5'-monophosphate phosphohydrolase, EC 3.1.3.5, 3.1.3.91
   H2O + CMP → Cytidine + Phosphate  (cytosol)
   Genes: SDM69775.1 or SDM28723.1 or SDM44965.1

32. UMP:diphosphate phospho-alpha-D-ribosyltransferase, EC 2.4.2.9
   Uracil + PRPP → PPi + H+ + UMP  (cytosol)
   Genes: SDM64999.1 and SDL95883.1

33. hydrogen-carbonate:L-glutamine amido-ligase (ADP-forming, carbamate-phosphorylating), EC 6.3.5.5
   H2O + 2 ATP + L-Glutamine + H2CO3 → 2 ADP + Phosphate + L-Glutamate + 2 H+ + Carbamoylphosphate  (cytosol)
   Genes: SDL97789.1 and SDL97762.1

34. Carbamoyl-phosphate:L-aspartate carbamoyltransferase, EC 2.1.3.2
   L-Aspartate + Carbamoylphosphate → Phosphate + H+ + N-Carbamoyl-L-aspartate  (cytosol)
   Genes: SDM64988.1

Genes: SDM36282.1, SDM44847.1, SDM69775.1, SDM28723.1, SDM44965.1, SDM10695.1, SDM08162.1, SDM13525.1, SDM72767.1, SDM64970.1, SDM07247.1, SDM37951.1, SDM64999.1, SDL95883.1, SDM19277.1, SDM64988.1, SDM45716.1, SDL97789.1, SDL97762.1, SDM36836.1, SDM24500.1, SDM24515.1, SDM37594.1, SDM19240.1, SDM11784.1, SDM49340.1, SDM45617.1, SDL91594.1

Subsystem: Pyrimidine metabolism